One subsystem of Path2Models BMID000000142816, a genome-scale metabolic model of Staphylococcus aureus (strain TCH60): 26 reactions and 22 genes.
The model assigns no subsystems; reactions are grouped by the KEGG pathway of their KEGG reaction, so a group may be only a fragment of its pathway. Arrows are two-way because the pipeline did not curate directions.

reaction | equation | compartment | EC | gene rule | PMID
5-phosphoribosylamine:diphosphate phospho-alpha-D-ribosyltransferase (glutamate-amidating) | H2O + L-glutamine zwitterion + 5-phosphoribosyl diphosphate ⇌ diphosphate(3-) + 5-phosphonato-D-ribosylaminium(1-) + L-glutamate | intracellular | 2.4.2.14 | HMPREF0772_12163 | -
hydrogen-carbonate:L-glutamine amido-ligase (ADP-forming, carbamate-phosphorylating) | H2O + 2 ATP + L-glutamine zwitterion + bicarbonate ⇌ 2 H(+) + carbamoyl phosphate(2-) + 2 ADP + L-glutamate + phosphate | intracellular | 6.3.5.5 | HMPREF0772_12029 or HMPREF0772_12030 | -
carbamoyl-phosphate:L-aspartate carbamoyltransferase | H(+) + N-carbamoyl-L-aspartate(2-) + phosphate ⇌ carbamoyl phosphate(2-) + L-aspartate(1-) | intracellular | 2.1.3.2 | HMPREF0772_12032 | -
IMP:L-aspartate ligase (GDP-forming) | H(+) + IMP(2-) + L-aspartate(1-) + GTP ⇌ 2 H(+) + GDP(2-) + N(6)-(1,2-dicarboxylatoethyl)-AMP(4-) + phosphate | intracellular | 6.3.4.4 | HMPREF0772_10451 | -
N6-(1,2-dicarboxyethyl)AMP AMP-lyase (fumarate-forming) | AMP + fumarate(2-) ⇌ N(6)-(1,2-dicarboxylatoethyl)-AMP(4-) | intracellular | 4.3.2.2 | HMPREF0772_11234 | -
L-Asparagine amidohydrolase | NH4(+) + L-aspartate(1-) ⇌ L-asparagine zwitterion + H2O | intracellular | 3.5.1.1, 3.5.1.38, 3.5.5.4 | HMPREF0772_11727 | -
L-aspartate:ammonia ligase (AMP-forming) | H(+) + diphosphate(3-) + AMP + L-asparagine zwitterion ⇌ NH4(+) + ATP + L-aspartate(1-) | intracellular | 6.3.1.1, 6.3.5.4 | HMPREF0772_11727 | -
L-Citrulline:L-aspartate ligase (AMP-forming) | H(+) + diphosphate(3-) + AMP + (N(omega)-L-arginino)succinate(1-) ⇌ L-citrulline zwitterion + ATP + L-aspartate(1-) | intracellular | 6.3.4.5 | HMPREF0772_12285 | -
L-aspartate:L-glutamine amido-ligase (AMP-forming) | H2O + ATP + L-glutamine zwitterion + L-aspartate(1-) ⇌ H(+) + diphosphate(3-) + AMP + L-asparagine zwitterion + L-glutamate | intracellular | 6.3.5.4 | HMPREF0772_11727 or HMPREF0772_10050 or HMPREF0772_10051 | -
L-Glutamate:NADP+ oxidoreductase (transaminating) | H(+) + 2-oxoglutarate + L-glutamine zwitterion + NADPH ⇌ NADP(+) + 2 L-glutamate | intracellular | 1.4.1.13 | HMPREF0772_10050 or HMPREF0772_10051 or HMPREF0772_12288 | -
L-glutamate:NAD+ oxidoreductase (transaminating) | H(+) + NADH(2-) + 2-oxoglutarate + L-glutamine zwitterion ⇌ NAD(+) + 2 L-glutamate | intracellular | 1.4.1.14 | HMPREF0772_10050 or HMPREF0772_10051 or HMPREF0772_12288 | -
L-glutamate:NAD+ oxidoreductase (deaminating) | H2O + NAD(+) + L-glutamate ⇌ H(+) + NADH(2-) + NH4(+) + 2-oxoglutarate | intracellular | 1.4.1.2, 1.4.1.3, 1.4.1.4 | HMPREF0772_12288 or HMPREF0772_10050 or HMPREF0772_10051 | -
4-aminobutanoate:2-oxoglutarate aminotransferase | 4-oxobutanoate + L-glutamate ⇌ 4-aminobutanoate + 2-oxoglutarate | intracellular | 2.6.1.19 | HMPREF0772_10588 | -
4-aminobutyrate transaminase (pyruvate dependent) | 4-oxobutanoate + L-alanine zwitterion ⇌ 4-aminobutanoate + pyruvate | intracellular | 2.6.1.-, 2.6.1.96 | HMPREF0772_10588 | -
L-Alanine:NAD+ oxidoreductase (deaminating) | H2O + L-alanine zwitterion + NAD(+) ⇌ H(+) + NADH(2-) + NH4(+) + pyruvate | intracellular | 1.4.1.1 | HMPREF0772_11443 or HMPREF0772_11767 | -
(S)-1-pyrroline-5-carboxylate:NAD+ oxidoreductase | 2 H2O + (S)-1-pyrroline-5-carboxylate + NAD(+) ⇌ H(+) + NADH(2-) + L-glutamate | intracellular | 1.5.1.-, 1.5.1.12 | HMPREF0772_10636 | -
L-Glutamate:ammonia ligase (ADP-forming) | H(+) + L-glutamine zwitterion + ADP + phosphate ⇌ NH4(+) + ATP + L-glutamate | intracellular | 6.3.1.2 | HMPREF0772_11917 | -
(S)-1-pyrroline-5-carboxylate:NADP+ oxidoreductase | 2 H2O + (S)-1-pyrroline-5-carboxylate + NADP(+) ⇌ H(+) + NADPH + L-glutamate | intracellular | 1.5.1.12 | HMPREF0772_10636 | -
L-glutamine:D-fructose-6-phosphate isomerase (deaminating) | L-glutamine zwitterion + beta-D-fructofuranose 6-phosphate(2-) ⇌ 2-ammonio-2-deoxy-D-glucopyranose 6-phosphate(1-) + L-glutamate | intracellular | 2.6.1.16 | HMPREF0772_11039 or HMPREF0772_10994 or HMPREF0772_12619 | -
L-Glutamine amidohydrolase | H2O + L-glutamine zwitterion ⇌ NH4(+) + L-glutamate | intracellular | 1.4.1.13, 1.4.7.1, 3.5.1.2, 3.5.1.38, 4.3.3.6, 6.3.5.4, 6.3.5.5 | HMPREF0772_11917 | -
L-Glutamate:NADP+ oxidoreductase (deaminating) | H2O + NADP(+) + L-glutamate ⇌ H(+) + NH4(+) + 2-oxoglutarate + NADPH | intracellular | 1.4.1.13, 1.4.1.2, 1.4.1.3, 1.4.1.4 | HMPREF0772_10050 or HMPREF0772_10051 or HMPREF0772_12288 | -
L-Alanine:2-oxoglutarate aminotransferase | pyruvate + L-glutamate ⇌ 2-oxoglutarate + L-alanine zwitterion | intracellular | 2.6.1.2 | HMPREF0772_11443 or HMPREF0772_11767 | -
L-Alanine:glyoxylate aminotransferase | pyruvate + glycine ⇌ L-alanine zwitterion + glyoxylate | intracellular | 2.6.1.44 | HMPREF0772_11443 or HMPREF0772_11767 | -
L-alanine:oxaloacetate aminotransferase | pyruvate + L-aspartate(1-) ⇌ L-alanine zwitterion + oxaloacetate | intracellular | 2.6.1.12 | HMPREF0772_11443 or HMPREF0772_11767 | -
Carbon-dioxide:ammonia ligase (ADP-forming,carbamate-phosphorylating) | 3 H(+) + carbamoyl phosphate(2-) + 2 ADP + phosphate ⇌ CO(2) + NH4(+) + H2O + 2 ATP | intracellular | 6.3.4.16 | HMPREF0772_10556 or HMPREF0772_12064 | -
2-(Nomega-L-arginino)succinate arginine-lyase (fumarate-forming) | L-argininium(1+) + fumarate(2-) ⇌ (N(omega)-L-arginino)succinate(1-) | intracellular | 4.3.2.1 | HMPREF0772_12286 | -

Genes: HMPREF0772_12163, HMPREF0772_11234, HMPREF0772_10451, HMPREF0772_12029, HMPREF0772_12030, HMPREF0772_12032, HMPREF0772_11727, HMPREF0772_12285, HMPREF0772_12286, HMPREF0772_11443, HMPREF0772_11767, HMPREF0772_10050, HMPREF0772_10051, HMPREF0772_12288, HMPREF0772_10588, HMPREF0772_11917, HMPREF0772_10636, HMPREF0772_11039, HMPREF0772_10994, HMPREF0772_12619, HMPREF0772_10556, HMPREF0772_12064

Subsystem: Alanine, aspartate and glutamate metabolism